KBase model GCF_001941345.1: Folate biosynthesis
Organism: Corynebacterium stationis
13 reactions and 9 genes.
The model file names no subsystems; reactions are grouped by the subsystem or pathway that their identifiers have in BiGG, VMH, KEGG or MetaCyc, so a group may be only a fragment of its pathway.

1. chorismate:L-glutamine aminotransferase, EC 2.6.1.85
   L-Glutamine + Chorismate <-> L-Glutamate + ADC  (cytosol)
   Genes: pabB or CSTAT_RS12805 or pabB
   KEGG R01716

2. 7,8-dihydropteroate:L-glutamate ligase (ADP-forming), EC 6.3.2.12, 6.3.2.17
   ATP + L-Glutamate + Dihydropteroate -> ADP + Phosphate + H+ + Dihydrofolate  (cytosol)
   Genes: folC
   KEGG R02237

3. Tetrahydrofolate:L-glutamate gamma-ligase (ADP-forming), EC 6.3.2.17
   ATP + L-Glutamate + Tetrahydrofolate -> ADP + Phosphate + H+ + THF-L-glutamate  (cytosol)
   Genes: folC
   KEGG R00942

4. 4-amino-4-deoxychorismate pyruvate-lyase, EC 4.1.3.38
   ADC -> Pyruvate + H+ + ABEE  (cytosol)
   Genes: CSTAT_RS11000
   KEGG R05553

5. 2-amino-4-hydroxy-6-hydroxymethyl-7,8-dihydropteridine-diphosphate:4-aminobenzoate 2-amino-4-hydroxydihydropteridine-6-methenyltransferase, EC 2.5.1.15
   ABEE + 2-Amino-4-hydroxy-6-hydroxymethyl-7-8-dihydropteridinediphosphate -> PPi + H+ + Dihydropteroate  (cytosol)
   Genes: folP
   KEGG R03067

6. 2-amino-4-hydroxy-6-hydroxymethyl-7,8-dihydropteridine:4-aminobenzoate 2-amino-4-hydroxydihydropteridine-6-methenyltransferase, EC 2.5.1.15
   ABEE + 6-hydroxymethyl dihydropterin <-> H2O + Dihydropteroate  (cytosol)
   Genes: folP
   KEGG R03066

7. GTP 8,9-hydrolase, EC 3.5.4.16
   H2O + GTP -> Formamidopyrimidine nucleoside triphosphate  (cytosol)
   Genes: folE
   KEGG R00428

8. formamidopyrimidine nucleoside triphosphate amidohydrolase, EC 3.5.4.16
   H2O + Formamidopyrimidine nucleoside triphosphate <-> Formate + H+ + 2,5-Diaminopyrimidine nucleoside triphosphate  (cytosol)
   Genes: folE
   KEGG R05046

9. 2,5-Diaminopyrimidine nucleoside triphosphate mutase, EC 3.5.4.16
   2,5-Diaminopyrimidine nucleoside triphosphate <-> 2,5-Diamino-6-(5'-triphosphoryl-3',4'-trihydroxy-2'-oxopentyl)- amino-4-oxopyrimidine  (cytosol)
   Genes: folE
   KEGG R05048

10. 2-Amino-4-hydroxy-6-(erythro-1,2,3-trihydroxypropyl) dihydropteridine triphosphate hydrolase, EC 3.5.4.16
   2,5-Diamino-6-(5'-triphosphoryl-3',4'-trihydroxy-2'-oxopentyl)- amino-4-oxopyrimidine -> H2O + 7,8-Dihydroneopterin 3'-triphosphate  (cytosol)
   Genes: folE
   KEGG R04639

11. 2-Amino-4-hydroxy-6-(erythro-1,2,3-trihydroxypropyl) dihydropteridine triphosphate phosphohydrolase (alkaline optimum), EC 3.1.3.1
   3 H2O + 7,8-Dihydroneopterin 3'-triphosphate -> 3 Phosphate + 3 H+ + Dihydroneopterin  (cytosol)
   Genes: CSTAT_RS04940
   KEGG R04620

12. 2-amino-4-hydroxy-6-(D-erythro-1,2,3-trihydroxypropyl)-7,8-dihydropteridine glycolaldehyde-lyase, EC 4.1.2.25
   Dihydroneopterin <-> Glycolaldehyde + 6-hydroxymethyl dihydropterin  (cytosol)
   Genes: folB
   KEGG R03504

13. ATP:2-amino-4-hydroxy-6-hydroxymethyl-7,8-dihydropteridine 6'-pyrophosphotransferase, EC 2.7.6.3
   ATP + 6-hydroxymethyl dihydropterin <-> AMP + H+ + 2-Amino-4-hydroxy-6-hydroxymethyl-7-8-dihydropteridinediphosphate  (cytosol)
   Genes: folK
   KEGG R03503